One subsystem of Path2Models BMID000000142589, a genome-scale metabolic model of Streptococcus dysgalactiae subsp. equisimilis AC-2713: 1 reaction and 4 genes.
The model assigns no subsystems; reactions are grouped by the KEGG pathway of their KEGG reaction, so a group may be only a fragment of its pathway. Arrows are two-way because the pipeline did not curate directions.

- H(+) + malonyl-CoA(5-) + ADP + phosphate ⇌ acetyl-CoA(4-) + ATP + bicarbonate in the intracellular. Acetyl-CoA:carbon-dioxide ligase (ADP-forming) (EC 6.4.1.2), encoded by SDSE_1892 or SDSE_1893 or SDSE_1894 or SDSE_1896.

Subsystem: Aflatoxin biosynthesis